Phospholipid Biosynthesis CL(17:0cycw7/16:1(9Z)/19:0cycw7/17:0cycw7) (SMP0001716, PW001701)

Organism: Escherichia coli
Category: Metabolite Pathway / Metabolic

Description:
Phospholipids are membrane components in E. coli. The major phospholipids of E. coli are phosphatidylethanolamine, phosphatidylglycerol, and cardiolipin. All phospholipids contain sn-glycerol-3-phosphate esterified with fatty acids at the sn-1 and sn-2 positions. The reaction starts from a glycerone phosphate (dihydroxyacetone phosphate) produced in glycolysis. The glycerone phosphate is transformed into an sn-glycerol 3-phosphate (glycerol 3 phosphate) by NADPH-driven glycerol-3-phosphate dehydrogenase. sn-Glycerol 3-phosphate is transformed to a 1-acyl-sn-glycerol 3-phosphate (lysophosphatidic acid). This can be achieved by an sn-glycerol-3-phosphate acyltransferase that interacts either with a long-chain acyl-CoA or with an acyl-[acp]. The 1-acyl-sn-glycerol 3-phosphate is transformed into a 1,2-diacyl-sn-glycerol 3-phosphate (phosphatidic acid) through a 1-acylglycerol-3-phosphate O-acyltransferase. This compound is then converted into a CPD-diacylglycerol through a CTP phosphatidate cytididyltransferase. CPD-diacylglycerol can be transformed either into an L-1-phosphatidylserine or an L-1-phosphatidylglycerol-phosphate through a phosphatidylserine synthase or a phosphatidylglycerophosphate synthase, respectively. The L-1-phosphatidylserine transforms into L-1-phosphatidylethanolamine through a phosphatidylserine decarboxylase. On the other hand, L-1-phosphatidylglycerol-phosphate gets transformed into an L-1-phosphatidyl-glycerol through a phosphatidylglycerophosphatase. These 2 products combine to produce a cardiolipin and an ethanolamine. The L-1 phosphatidyl-glycerol can also interact with cardiolipin synthase resulting in a glycerol and a cardiolipin.

Proteins:
1-acyl-sn-glycerol-3-phosphate acyltransferase (plsC, P26647); Glycerol-3-phosphate dehydrogenase [NAD(P)+] (gpsA, P0A6S7); CDP-diacylglycerol--serine O-phosphatidyltransferase (pssA, P23830); Acyl carrier protein (acpP, P0A6A8); Glycerol-3-phosphate acyltransferase (plsB, P0A7A7); CDP-diacylglycerol--glycerol-3-phosphate 3-phosphatidyltransferase (pgsA, P0ABF8); cardiolipin synthase c (clsC, P75919); Phosphatidate cytidylyltransferase (cdsA, P0ABG1)

Metabolites:
CDP-DG(19:1(9Z)/18:1(9Z)); CL(17:0cycw7c/16:1(9Z)/19:0cycv8c/17:0cycw7c); Coenzyme A; Cytidine monophosphate; Cytidine triphosphate; DG(19:1(9Z)/18:1(9Z)/0:0); Dihydroxyacetone phosphate; Ethanolamine; Glycerol 3-phosphate; Hydrogen Ion; L-Serine; LPA(18:1(9Z)/0:0); NADP; NADPH; Octadecenoyl-CoA (N-C18:1CoA); PE(17:0cycw7c/17:0cycw7c); PG(16:1(9Z)/19:iso); PGP(18:1(9Z)/18:1(9Z)); PS(19:iso/18:1(9Z)); Pyrophosphate; Stearoyl-CoA

Steps:
1. Dihydroxyacetone phosphate + Hydrogen Ion + NADPH => NADP + Glycerol 3-phosphate; enzyme: glycerol-3-phosphate dehydrogenase (aerobic) (gpsA); EC 1.1.1.94
2. Acyl carrier protein (acpP) + Glycerol 3-phosphate => Acyl carrier protein (acpP) + LPA(18:1(9Z)/0:0); enzyme: Glycerol-3-phosphate acyltransferase (plsB)
3. LPA(18:1(9Z)/0:0) + Stearoyl-CoA => Coenzyme A + DG(19:1(9Z)/18:1(9Z)/0:0); enzyme: 1-acyl-sn-glycerol-3-phosphate acyltransferase (plsC)
4. Cytidine triphosphate + Hydrogen Ion + DG(19:1(9Z)/18:1(9Z)/0:0) => CDP-DG(19:1(9Z)/18:1(9Z)) + Pyrophosphate; enzyme: Phosphatidate cytidylyltransferase (cdsA)
5. CDP-DG(19:1(9Z)/18:1(9Z)) + Glycerol 3-phosphate => Cytidine monophosphate + Hydrogen Ion + PGP(18:1(9Z)/18:1(9Z)); enzyme: CDP-diacylglycerol--glycerol-3-phosphate 3-phosphatidyltransferase (pgsA)
6. CDP-DG(19:1(9Z)/18:1(9Z)) + L-Serine => Cytidine monophosphate + Hydrogen Ion + PS(19:iso/18:1(9Z)); enzyme: CDP-diacylglycerol--serine O-phosphatidyltransferase (pssA)
7. Acyl carrier protein (acpP) + LPA(18:1(9Z)/0:0) => Acyl carrier protein (acpP) + DG(19:1(9Z)/18:1(9Z)/0:0); enzyme: 1-acyl-sn-glycerol-3-phosphate acyltransferase (plsC)
8. Octadecenoyl-CoA (N-C18:1CoA) + Glycerol 3-phosphate => Coenzyme A + LPA(18:1(9Z)/0:0); enzyme: Glycerol-3-phosphate acyltransferase (plsB)
9. PE(17:0cycw7c/17:0cycw7c) + PG(16:1(9Z)/19:iso) => Ethanolamine + CL(17:0cycw7c/16:1(9Z)/19:0cycv8c/17:0cycw7c); enzyme: cardiolipin synthase c (clsC)

Linked pathways:
glycolysis and pyruvate dehydrogenase (SMP00807)

References:
PMID 26443744, PMID 8041620, PMID 9278503, PMID 16738553, PMID 10074094, PMID 6251087, PMID 6997313, PMID 1557036, PMID 2995358, PMID 2002065, PMID 9205837, PMID 3042771, PMID 7610040, PMID 3003065, PMID 8195097, PMID 9097040, PMID 2846511, PMID 8940025